One subsystem of filtered-Reactions.tbl (DriesClose/Validation-PaRMMoSaHN), a genome-scale metabolic model of an organism or community that the file does not name: 17 reactions and 5 genes.

reaction | equation | compartment | EC | gene rule | PMID
Ethanol:NAD+ oxidoreductase | NAD + Ethanol ⇌ H+ + NADH + Acetaldehyde | cytosol | 1.1.1.1 | EABAIN_11850 | -
Glycerol:NAD+ oxidoreductase | NAD + Glycerol ⇌ H+ + NADH + D-Glyceraldehyde | cytosol | 1.1.1.1 | EABAIN_01540 or EABAIN_01890 or EABAIN_06590 or EABAIN_10490 or EABAIN_11850 | -
Retinol:NAD+ oxidoreductase | NAD + Retinol ⇌ H+ + NADH + Retinal | cytosol | 1.1.1.1 | EABAIN_11850 | -
Propane-1,3-diol:NAD+ 1-oxidoreductase | H+ + NADH + Propanal ⇌ NAD + Optal | cytosol | 1.1.1.1 | EABAIN_11850 | -
Phenylethylalcohol:NAD+ oxidoreductase | NAD + 2-phenylethanol ⇌ H+ + NADH + alpha-Tolualdehyde | cytosol | 1.1.1.1 | EABAIN_11850 | -
4-Hydroxyphenylethanol:NAD+ oxidoreductase | NAD + Tyrosol ⇌ H+ + NADH + 4-Hydroxyphenylacetaldehyde | cytosol | 1.1.1.1 | EABAIN_11850 | -
rxn03282 | NAD + 5beta-Cholestane-3alpha,7alpha,26-triol ⇌ H+ + NADH + 3alpha,7alpha-Dihydroxy-5beta-cholestan-26-al | cytosol | 1.1.1.1 | EABAIN_11850 | -
3,4-Dihydroxyphenylethyleneglycol:NAD+ oxidoreductase | NAD + 3,4-Dihydroxyphenylethyleneglycol ⇌ H+ + NADH + 3,4-Dihydroxymandelaldehyde | cytosol | 1.1.1.1 | EABAIN_11850 | -
3-Methylbutanol:NAD(P) oxidoreductase | NAD + Isoamyl alcohol ⇌ H+ + NADH + 3-Methylbutanal | cytosol | 1.1.1.1 | EABAIN_11850 | -
1-hydroxymethylnaphthalene:NAD+ oxidoreductase | NAD + 1-Naphthalenemethanol ⇌ H+ + NADH + 1-Naphthaldehyde | cytosol | 1.1.1.1 | EABAIN_11850 | -
(2-naphthyl)methanol:NAD+ oxidoreductase | NAD + (2-Naphthyl)methanol ⇌ H+ + NADH + 2-Naphthaldehyde | cytosol | 1.1.1.1 | EABAIN_11850 | -
Trichloroethanol:NAD+ oxidoreductase | H+ + NADH + Chloral hydrate → H2O + NAD + Trichloroethanol | cytosol | 1.1.1.1 | EABAIN_11850 | -
alcophosphamide:NAD+ oxidoreductase | H+ + NADH + Aldophosphamide ⇌ NAD + Alcophosphamide | cytosol | 1.1.1.1 | EABAIN_11850 | -
2-phenyl-1,3-propanediol monocarbamate:NAD+ oxidoreductase | NAD + 2-Phenyl-1,3-propanediol monocarbamate ⇌ H+ + NADH + 3-Carbamoyl-2-phenylpropionaldehyde | cytosol | 1.1.1.1 | EABAIN_11850 | -
4-hydroxy-5-phenyltetrahydro-1,3-oxazin-2-one:NAD+ oxidoreductase | NAD + 4-Hydroxy-5-phenyltetrahydro-1,3-oxazin-2-one ⇌ H+ + NADH + 5-Phenyl-1,3-oxazinane-2,4-dione | cytosol | 1.1.1.1 | EABAIN_11850 | -
trans-3-Chloro-2-propene-1-ol:NAD+ oxidoreductase | NAD + trans-3-Chloro-2-propene-1-ol ⇌ H+ + NADH + 3-Chloroallyl aldehyde | cytosol | 1.1.1.1 | EABAIN_11850 | -
cis-3-Chloro-2-propene-1-ol:NAD+ oxidoreductase | NAD + cis-3-Chloro-2-propene-1-ol ⇌ H+ + NADH + cis-3-Chloroallyl aldehyde | cytosol | 1.1.1.1 | EABAIN_11850 | -

Genes: EABAIN_11850, EABAIN_01540, EABAIN_01890, EABAIN_06590, EABAIN_10490

Subsystem: acetaldehyde biosynthesis I